# Alanine, aspartate and glutamate metabolism - Selenomonas sp. oral taxon 478
KEGG pathway sele00250
Organism: Selenomonas sp. oral taxon 478 (Prokaryotes > Bacteria > other Bacillota > Selenomonas)
Derived from the reference map by orthology, which does not show that the pathway is active here.
Class: Metabolism > Amino acid metabolism

Reactions
- L-Glutamate <=> Ammonia + 2-Oxoglutarate. L-Glutamate + NADP+ + H2O <=> 2-Oxoglutarate + Ammonia + NADPH + H+ (R00248, EC 1.4.1.13, 1.4.1.4). Catalysed by glutamate dehydrogenase (NADP+): ADJ74_09625; glutamate synthase (NADPH) small chain: ADJ74_08580.
- L-Glutamine + 2-Oxoglutarate => L-Glutamate. 2 L-Glutamate + NADP+ <=> L-Glutamine + 2-Oxoglutarate + NADPH + H+ (R00114, EC 1.4.1.13). Catalysed by glutamate synthase (NADPH) small chain: ADJ74_08580.
- L-Glutamate => L-Glutamine. ATP + L-Glutamate + Ammonia <=> ADP + Orthophosphate + L-Glutamine (R00253, EC 6.3.1.2). Catalysed by glutamine synthetase: ADJ74_08345.
- L-Glutamine => Ammonia + L-Glutamate. L-Glutamine + H2O <=> L-Glutamate + Ammonia (R00256, EC 6.3.5.5). Catalysed by carbamoyl-phosphate synthase large subunit: ADJ74_08890; carbamoyl-phosphate synthase small subunit: ADJ74_08885.
- L-Glutamine => Carbamoyl phosphate. 2 ATP + L-Glutamine + HCO3- + H2O <=> 2 ADP + Orthophosphate + L-Glutamate + Carbamoyl phosphate (R00575, EC 6.3.5.5). Catalysed by carbamoyl-phosphate synthase large subunit: ADJ74_08890; carbamoyl-phosphate synthase small subunit: ADJ74_08885.
- L-Glutamine => D-Glucosamine 6-phosphate. L-Glutamine + D-Fructose 6-phosphate <=> L-Glutamate + D-Glucosamine 6-phosphate (R00768, EC 2.6.1.16). Catalysed by glutamine---fructose-6-phosphate transaminase (isomerizing): ADJ74_09760.
- L-Glutamine => 5-Phosphoribosylamine. 5-Phosphoribosylamine + Diphosphate + L-Glutamate <=> L-Glutamine + 5-Phospho-alpha-D-ribose 1-diphosphate + H2O (R01072, EC 2.4.2.14). Catalysed by amidophosphoribosyltransferase: ADJ74_00155.
- Pyruvate => L-Alanine. L-Alanine + NAD+ + H2O <=> Pyruvate + Ammonia + NADH + H+ (R00396, EC 1.4.1.1). Catalysed by alanine dehydrogenase: ADJ74_06920.
- L-Alanine => Pyruvate. L-Alanine + Glyoxylate <=> Pyruvate + Glycine (R00369, EC 2.6.1.44). Catalysed by alanine-glyoxylate transaminase / (R)-3-amino-2-methylpropionate-pyruvate transaminase: ADJ74_07045.
- L-Aspartate <=> Oxaloacetate. L-Aspartate + 2-Oxoglutarate <=> Oxaloacetate + L-Glutamate (R00355, EC 2.6.1.1). Catalysed by aspartate aminotransferase: ADJ74_07965.
- L-Asparagine => L-Aspartate. L-Asparagine + H2O <=> L-Aspartate + Ammonia (R00485, EC 3.5.1.1). Catalysed by L-asparaginase: ADJ74_02855.
- L-Aspartate => Fumarate. L-Aspartate <=> Fumarate + Ammonia (R00490, EC 4.3.1.1). Catalysed by aspartate ammonia-lyase: aspA (ADJ74_03365).
- L-Aspartate => N6-(1,2-Dicarboxyethyl)-AMP. GTP + IMP + L-Aspartate <=> GDP + Orthophosphate + N6-(1,2-Dicarboxyethyl)-AMP (R01135, EC 6.3.4.4). Catalysed by adenylosuccinate synthase: ADJ74_03205.
- N6-(1,2-Dicarboxyethyl)-AMP => Fumarate. N6-(1,2-Dicarboxyethyl)-AMP <=> Fumarate + AMP (R01083, EC 4.3.2.2). Catalysed by adenylosuccinate lyase: ADJ74_03200.
- L-Aspartate => N-Carbamoyl-L-aspartate. Carbamoyl phosphate + L-Aspartate <=> Orthophosphate + N-Carbamoyl-L-aspartate (R01397, EC 2.1.3.2). Catalysed by aspartate carbamoyltransferase catalytic subunit: ADJ74_08875.
- L-Aspartate => N-(L-Arginino)succinate. ATP + L-Citrulline + L-Aspartate <=> AMP + Diphosphate + N-(L-Arginino)succinate (R01954, EC 6.3.4.5). Catalysed by argininosuccinate synthase: ADJ74_10080.
- N-(L-Arginino)succinate => Fumarate. N-(L-Arginino)succinate <=> Fumarate + L-Arginine (R01086, EC 4.3.2.1). Catalysed by argininosuccinate lyase: ADJ74_10075.
